983706.0 (lanl/friendlyNets): Lysine biosynthesis
Organism: Bifidobacterium reuteri
12 reactions and 10 genes.
The model file names no subsystems; reactions are grouped by the subsystem or pathway that their identifiers have in BiGG, VMH, KEGG or MetaCyc, so a group may be only a fragment of its pathway.

1. N-Succinyl-L-2,6-diaminoheptanedioate:2-oxoglutarate amino-transferase (rxn03087_c0), EC 2.6.1.17
   N-Succinyl-L-2,6-diaminopimelate + 2-Oxoglutarate <=> N-Succinyl-L-2-amino-6-oxopimelate + L-Glutamate  (cytosol)
   Genes: WP_150335016.1

2. N-Succinyl-LL-2,6-diaminoheptanedioate amidohydrolase (rxn01973_c0), EC 3.5.1.18
   H2O + N-Succinyl-L-2,6-diaminopimelate <=> Succinate + LL-2,6-Diaminopimelate  (cytosol)
   Genes: WP_150336108.1 or WP_150335149.1 or WP_150335504.1

3. LL-2,6-Diaminoheptanedioate 2-epimerase (rxn01974_c0), EC 5.1.1.7
   LL-2,6-Diaminopimelate <=> meso-2,6-Diaminopimelate  (cytosol)
   Genes: WP_044090024.1

4. meso-2,6-diaminoheptanedioate carboxy-lyase (L-lysine-forming) (rxn00313_c0), EC 4.1.1.20
   H+ + meso-2,6-Diaminopimelate => CO2 + L-Lysine  (cytosol)
   Genes: WP_044089895.1

5. UDP-N-acetylmuramoyl-L-alanyl-D-glutamate:(L)-meso-2,6-diaminoheptanedioate gamma-ligase (ADP-forming) (rxn02011_c0), EC 6.3.2.13
   ATP + meso-2,6-Diaminopimelate + UDP-N-acetylmuramoyl-L-alanyl-D-glutamate => ADP + Phosphate + H+ + UDP-N-acetylmuramoyl-L-alanyl-D-gamma-glutamyl-meso-2-6-diaminopimelate  (cytosol)

6. UDP-N-acetylmuramoyl-L-alanyl-D-glutamyl-meso-2,6-diaminoheptanedioate:D-alanyl-D-alanine ligase(ADP-forming) (rxn03164_c0), EC 6.3.2.10, 6.3.2.15
   UDP-N-acetylmuramoyl-L-alanyl-D-gamma-glutamyl-meso-2-6-diaminopimelate + ATP + Ala-Ala => ADP + Phosphate + H+ + UDP-N-acetylmuramoyl-L-alanyl-D-glutamyl-6-carboxy-L-lysyl-D-alanyl- D-alanine  (cytosol)
   Genes: WP_140558918.1

7. L-aspartate-4-semialdehyde hydro-lyase [adding pyruvate and cyclizing; (2S,4S)-4-hydroxy-2,3,4,5-tetrahydrodipicolinate-forming] (rxn40037_c0), EC 4.3.3.7
   Pyruvate + L-Aspartate4-semialdehyde <=> (2S,4S)-4-Hydroxy-2,3,4,5-tetrahydrodipicolinate + H2O + H+  (cytosol)
   Genes: WP_150335631.1

8. 2,3,4,5-tetrahydrodipicolinate:NADP+ 4-oxidoreductase (rxn39452_c0)
   H2O + NADP + tetrahydrodipicolinate <=> NADPH + H+ + (2S,4S)-4-Hydroxy-2,3,4,5-tetrahydrodipicolinate  (cytosol)
   Genes: WP_044090112.1

9. 2,3,4,5-tetrahydrodipicolinate:NAD+ 4-oxidoreductase (rxn39451_c0), EC 1.17.1.8
   H2O + NAD + tetrahydrodipicolinate <=> NADH + H+ + (2S,4S)-4-Hydroxy-2,3,4,5-tetrahydrodipicolinate  (cytosol)
   Genes: WP_044090112.1

10. rxn03012 (rxn03012_c0), EC 3.5.99.-
   L-2-Amino-6-oxopimelate => H2O + H+ + tetrahydrodipicolinate  (cytosol)

11. Succinyl-CoA:2,3,4,5-tetrahydropyridine-2,6-dicarboxylate N-succinyltransferase (rxn03031_c0), EC 2.3.1.117
   tetrahydrodipicolinate + H2O + Succinyl-CoA => CoA + N-Succinyl-L-2-amino-6-oxopimelate  (cytosol)
   Genes: WP_150336043.1

12. 2,3,4,5-Tetrahydrodipicolinate:NADP+ oxidoreductase (rxn02929_c0), EC 1.3.1.26
   NADP + tetrahydrodipicolinate <=> NADPH + H+ + Dihydrodipicolinate  (cytosol)
   Genes: WP_044090112.1